Calvin-Benson-Bassham cycle in an organism or community that the file does not name
Subsystem of MGYG000311580.gff (ParkinsonLab/ChickenGIT_modeling), a genome-scale metabolic model of an organism or community that the file does not name. It holds 20 reactions and 6 genes.

reaction | equation | compartment | EC | gene rule | PMID
D-fructose-1,6-bisphosphate D-glyceraldehyde-3-phosphate-lyase (glycerone-phosphate-forming) | D-fructose-1,6-bisphosphate <-> Glyceraldehyde3-phosphate + Glycerone-phosphate | cytosol | 4.1.2.13, 4.1.2.7 | MGYG000311580_2_51529_52392 | -
D-glyceraldehyde-3-phosphate aldose-ketose-isomerase | Glyceraldehyde3-phosphate <-> Glycerone-phosphate | cytosol | 5.3.1.1 | MGYG000311580_3_37836_37096 | -
Sedoheptulose 1,7-bisphosphate D-glyceraldehyde-3-phosphate-lyase | Sedoheptulose 1,7-bisphosphate <-> Glycerone-phosphate + D-Erythrose4-phosphate | cytosol | 4.1.2.13, 4.1.2.7 | MGYG000311580_2_51529_52392 | -
D-Fructose 1-phosphate D-glyceraldehyde-3-phosphate-lyase | D-fructose-1-phosphate <-> Glycerone-phosphate + D-Glyceraldehyde | cytosol | 4.1.2.13, 4.1.2.7 | MGYG000311580_2_51529_52392 | -
beta-D-fructose-1,6-bisphosphate D-glyceraldehyde-3-phosphate-lyase (glycerone-phosphate-forming) | 1,6-di-O-phosphonato-beta-D-fructofuranose <-> Glyceraldehyde3-phosphate + Glycerone-phosphate | cytosol | 4.1.2.13, 4.1.2.7 | MGYG000311580_2_51529_52392 | -
D-Fructose 6-phosphate:D-glyceraldehyde-3-phosphate glycolaldehyde transferase | D-fructose-6-phosphate + Glyceraldehyde3-phosphate <-> D-Xylulose5-phosphate + D-Erythrose4-phosphate | cytosol | 2.2.1.1 | MGYG000311580_7_3250_5214 | -
D-Ribulose-5-phosphate 3-epimerase | D-Ribulose5-phosphate <-> D-Xylulose5-phosphate | cytosol | 5.1.3.1 | MGYG000311580_9_52971_53630 | -
Sedoheptulose-7-phosphate:D-glyceraldehyde-3-phosphate glycolaldehyde transferase | Glyceraldehyde3-phosphate + Sedoheptulose7-phosphate <-> ribose-5-phosphate + D-Xylulose5-phosphate | cytosol | 2.2.1.1 | MGYG000311580_7_3250_5214 | -
D-ribose-5-phosphate aldose-ketose-isomerase | ribose-5-phosphate <-> D-Ribulose5-phosphate | cytosol | 5.3.1.6 | - | -
D-ribose-5-phosphate aldose-ketose-isomerase | alpha-D-Ribose 5-phosphate <-> D-Ribulose5-phosphate | cytosol | 5.3.1.6 | - | -
sedoheptulose-7-phosphate:D-glyceraldehyde-3-phosphate glycolaldehydetransferase | ribose-5-phosphate + Aminofructose 6-phosphate <-> Sedoheptulose7-phosphate + Iminoerythrose 4-phosphate | cytosol | 2.2.1.1 | MGYG000311580_7_3250_5214 | -
D-Sedoheptulose-7-phosphate:thiamin diphosphate glycolaldehydetransferase | TPP + Sedoheptulose7-phosphate <-> ribose-5-phosphate + 2-(1,2-Dihydroxyethyl)-TPP | cytosol | 2.2.1.1 | MGYG000311580_7_3250_5214 | -
D-xylulose-5-phosphate:thiamin diphosphate glycolaldehydetransferase | TPP + D-Xylulose5-phosphate <-> Glyceraldehyde3-phosphate + 2-(1,2-Dihydroxyethyl)-TPP | cytosol | 2.2.1.1 | MGYG000311580_7_3250_5214 | -
Sedoheptulose-7-phosphate:D-glyceraldehyde-3-phosphate glycolaldehyde transferase | Glyceraldehyde3-phosphate + Sedoheptulose7-phosphate <-> D-Xylulose5-phosphate + alpha-D-Ribose 5-phosphate | cytosol | 2.2.1.1 | MGYG000311580_7_3250_5214 | -
beta-D-Fructose 6-phosphate:D-glyceraldehyde-3-phosphate glycolaldehyde transferase | Glyceraldehyde3-phosphate + 6-O-phosphonato-beta-D-fructofuranose <-> D-Xylulose5-phosphate + D-Erythrose4-phosphate | cytosol | 2.2.1.1 | MGYG000311580_7_3250_5214 | -
sedoheptulose-7-phosphate:D-glyceraldehyde-3-phosphate glycolaldehydetransferase | Aminofructose 6-phosphate + alpha-D-Ribose 5-phosphate <-> Sedoheptulose7-phosphate + Iminoerythrose 4-phosphate | cytosol | 2.2.1.1 | MGYG000311580_7_3250_5214 | -
D-Sedoheptulose-7-phosphate:thiamin diphosphate glycolaldehydetransferase | TPP + Sedoheptulose7-phosphate <-> 2-(1,2-Dihydroxyethyl)-TPP + alpha-D-Ribose 5-phosphate | cytosol | 2.2.1.1 | MGYG000311580_7_3250_5214 | -
ATP:3-phospho-D-glycerate 1-phosphotransferase | ATP + 3-Phosphoglycerate <-> ADP + 1,3-Bisphospho-D-glycerate | cytosol | 2.7.2.3 | MGYG000311580_3_39960_38713 | -
D-Glyceraldehyde-3-phosphate:NADP+ oxidoreductase(phosphorylating) | H+ + NADPH + 1,3-Bisphospho-D-glycerate -> Phosphate + NADP + Glyceraldehyde3-phosphate | cytosol | 1.2.1.13 | MGYG000311580_2_50057_49056 | -
Ribulose Phosphate 3 Epimerase | L-ribulose-5-phosphate <-> L-Xylulose 5-phosphate | cytosol | 5.1.3.1 | MGYG000311580_9_52971_53630 | -